Other Amino Acid Metabolism in an organism or community that the file does not name
Subsystem of SRR9205757.asm1 (Gibbons-Lab/2021_microbiome_course_data), a genome-scale metabolic model of an organism or community that the file does not name. It holds 3 reactions and 2 genes.
The model file names no subsystems; reactions are grouped by the subsystem or pathway that their identifiers have in BiGG, VMH, KEGG or MetaCyc, so a group may be only a fragment of its pathway.

1. Amidase, EC 3.5.1.4
   Acetamide + H2O => Acetate + Ammonium  (cytosol)
   Genes: k141_350_143

2. Choline dehydrogenase, EC 1.1.1.1
   Choline + NAD+ => Betaine aldehyde + H+ + NADH  (cytosol)
   Genes: k141_288_419

3. NH4OH dissociation
   H+ + Ammonium hydroxide <=> H2O + Ammonium  (cytosol)

Genes: k141_350_143, k141_288_419